One subsystem of EMBL GEMs Acidaminobacter hydrogenoformans DSM 2784, a genome-scale metabolic model of Acidaminobacter hydrogenoformans DSM 2784: 5 reactions and 4 genes.
The model file names no subsystems; reactions are grouped by the subsystem or pathway that their identifiers have in BiGG, VMH, KEGG or MetaCyc, so a group may be only a fragment of its pathway.

- L-Malate + NAD+ -> CO2 + NADH + Pyruvate in the cytosol. Malic enzyme (NAD) (EC 1.1.1.39), encoded by WP_092590042.1.
- L-Malate + NADP+ -> CO2 + NADPH + Pyruvate in the cytosol. Malic enzyme (NADP) (EC 1.1.1.40), encoded by WP_092590042.1.
- H2O + Diphosphate -> H+ + 2 Phosphate in the cytosol. Inorganic diphosphatase (EC 3.6.1.1), encoded by WP_092590176.1 or WP_092590258.1.
- H2O + Inorganic triphosphate -> H+ + Phosphate + Diphosphate in the cytosol. Inorganic triphosphatase (EC 3.6.1.25), encoded by WP_092590176.1.
- ATP + Oxaloacetate -> ADP + CO2 + Phosphoenolpyruvate in the cytosol. Phosphoenolpyruvate carboxykinase (EC 4.1.1.49), encoded by WP_092589117.1.

Genes: WP_092590042.1, WP_092590176.1, WP_092590258.1, WP_092589117.1

Subsystem: Anaplerotic Reactions